# Phospholipid Biosynthesis (SMP0467705)

Organism: Burkholderia cepacia GG4
Category: Metabolite Pathway / Metabolic
Propagated by homology from SMP0001017

## Summary
Phospholipids are membrane components in E. coli. The major phospholipids of E. coli are phosphatidylethanolamine, phosphatidylglycerol, and cardiolipin. All phospholipids contain sn-glycerol-3-phosphate esterified with fatty acids at the sn-1 and sn-2 positions. The reaction starts from a glycerone phosphate (dihydroxyacetone phosphate) produced in glycolysis. The glycerone phosphate is transformed into an sn-glycerol 3-phosphate (glycerol 3 phosphate) by NADPH-driven glycerol-3-phosphate dehydrogenase. sn-Glycerol 3-phosphate is transformed to a 1-acyl-sn-glycerol 3-phosphate (lysophosphatidic acid). This can be achieved by an sn-glycerol-3-phosphate acyltransferase that interacts either with a long-chain acyl-CoA or with an acyl-[acp]. The 1-acyl-sn-glycerol 3-phosphate is transformed into a 1,2-diacyl-sn-glycerol 3-phosphate (phosphatidic acid) through a 1-acylglycerol-3-phosphate O-acyltransferase. This compound is then converted into a CPD-diacylglycerol through a CTP phosphatidate cytididyltransferase. CPD-diacylglycerol can be transformed either into an L-1-phosphatidylserine or an L-1-phosphatidylglycerol-phosphate through a phosphatidylserine synthase or a phosphatidylglycerophosphate synthase, respectively. The L-1-phosphatidylserine transforms into L-1-phosphatidylethanolamine through a phosphatidylserine decarboxylase. On the other hand, L-1-phosphatidylglycerol-phosphate gets transformed into an L-1-phosphatidyl-glycerol through a phosphatidylglycerophosphatase. These 2 products combine to produce a cardiolipin and an ethanolamine. The L-1 phosphatidyl-glycerol can also interact with cardiolipin synthase resulting in a glycerol and a cardiolipin.